Path2Models BMID000000140441: Selenocompound metabolism
Organism: Chlamydophila caviae (strain GPIC)
5 reactions and 3 genes.
The model assigns no subsystems; reactions are grouped by the KEGG pathway of their KEGG reaction, so a group may be only a fragment of its pathway. Arrows are two-way because the pipeline did not curate directions.

- 2 H(+) + 3 H2O + 3 NADP(+) + hydrogen selenide <=> 5 H(+) + selenous acid + 3 NADPH in the intracellular. Hydrogen selenide:NADP+ oxidoreductase (EC 1.8.1.2, 1.8.1.9), encoded by CCA00468.
- diphosphate(3-) + AMP + Sem-tRNA(Met) <=> L-selenomethionine + ATP + tRNA(Met) in the intracellular. Selenomethionine:tRNAMet ligase (AMP-forming) (EC 6.1.1.10), encoded by CCA00651.
- H(+) + L-alanine zwitterion + an oxidized electron acceptor + hydrogen selenide <=> AH2 + L-selenocysteine zwitterion in the intracellular. L-selenocysteine selenide-lyase (L-alanine-forming) (EC 4.4.1.16), encoded by CCA00053.
- H2O + Se-methyl-L-selenocysteine zwitterion <=> NH4(+) + pyruvate + methylselenol in the intracellular. Se-methyl-L-selenocysteine methaneselenol-lyase (deaminating; pyruvate-forming) (EC 4.4.1.16), encoded by CCA00053.
- 2 H2O + 2 NADP(+) + methylselenol <=> 2 H(+) + Methylselenic acid + 2 NADPH in the intracellular. methaneselenol:NADP+ oxidoreductase (EC 1.8.1.9), encoded by CCA00468.